Selenocompound metabolism in [Clostridium] sp. CAG:780 (metagenomic species pangenome msp_1054)
Subsystem of Gut microbiome atlas model msp_1054, a genome-scale metabolic model of [Clostridium] sp. CAG:780 (metagenomic species pangenome msp_1054). It holds 3 reactions.
The model file names no subsystems; reactions are grouped by the subsystem or pathway that their identifiers have in BiGG, VMH, KEGG or MetaCyc, so a group may be only a fragment of its pathway.

- H2O + Selenomethionine <-> NH3 + 2-Oxobutyrate + Methaneselenol in the cytosol. Selenomethionine methanethiol-lyase (deaminating) (EC 4.4.1.11), no gene assigned.
- Selenocysteine + O-Succinylhomoserine <-> Succinate + H+ + Selenocystathionine in the cytosol. O-Succinyl-L-homoserine succinate-lyase (adding cysteine) (EC 2.5.1.48), no gene assigned.
- Selenocysteine + O-Phosphorylhomoserine <-> Phosphate + H+ + Selenocystathionine in the cytosol. O-Phosphorylhomoserine succinate-lyase (adding cysteine) (EC 2.5.1.48), no gene assigned.